Pathway: Pinene, camphor and geraniol degradation - Shigella flexneri 2002017 (serotype Fxv)
KEGG pathway sfe00907
Organism: Shigella flexneri 2002017 (serotype Fxv) (Prokaryotes > Bacteria > Enterobacteria > Shigella)
The steps and any description are KEGG's general ones. This genome's genes are matched to them by orthology.
Class: Metabolism > Metabolism of terpenoids and polyketides

Reactions:
  Geraniol => Geranial. Geraniol + NADP+ <=> Geranial + NADPH + H+ (R03581, EC 1.1.1.183). Catalysed by alcohol/geraniol dehydrogenase (NADP+): SFxv_4607.
  7-Methyl-3-oxo-6-octenoyl-CoA => 5-Methylhex-4-enoyl-CoA. 7-Methyl-3-oxo-6-octenoyl-CoA + CoA <=> 5-Methylhex-4-enoyl-CoA + Acetyl-CoA (R08091, EC 2.3.1.16). Catalysed by acetyl-CoA acyltransferase: fadI (SFxv_2665), fadA (SFxv_4274).
  (2E)-5-Methylhexa-2,4-dienoyl-CoA => 3-Hydroxy-5-methylhex-4-enoyl-CoA. (2E)-5-Methylhexa-2,4-dienoyl-CoA + H2O <=> 3-Hydroxy-5-methylhex-4-enoyl-CoA (R08093, EC 4.2.1.17). Catalysed by 3-hydroxyacyl-CoA dehydrogenase / enoyl-CoA hydratase / 3-hydroxybutyryl-CoA epimerase: fadJ (SFxv_2664); 3-hydroxyacyl-CoA dehydrogenase / enoyl-CoA hydratase / 3-hydroxybutyryl-CoA epimerase / enoyl-CoA isomerase: fadB (SFxv_4275).
  3-Hydroxy-5-methylhex-4-enoyl-CoA => 5-Methyl-3-oxo-4-hexenoyl-CoA. 3-Hydroxy-5-methylhex-4-enoyl-CoA + NAD+ <=> 5-Methyl-3-oxo-4-hexenoyl-CoA + NADH + H+ (R08094, EC 1.1.1.35). Catalysed by 3-hydroxyacyl-CoA dehydrogenase / enoyl-CoA hydratase / 3-hydroxybutyryl-CoA epimerase: fadJ; 3-hydroxyacyl-CoA dehydrogenase / enoyl-CoA hydratase / 3-hydroxybutyryl-CoA epimerase / enoyl-CoA isomerase: fadB.
  5-Methyl-3-oxo-4-hexenoyl-CoA => 3-Methylcrotonyl-CoA. 5-Methyl-3-oxo-4-hexenoyl-CoA + CoA <=> 3-Methylcrotonyl-CoA + Acetyl-CoA (R08095, EC 2.3.1.16). Catalysed by acetyl-CoA acyltransferase: fadI, fadA.
  cis-2-Methyl-5-isopropylhexa-2,5-dienoyl-CoA => 3-Hydroxy-2,6-dimethyl-5-methylene-heptanoyl-CoA. cis-2-Methyl-5-isopropylhexa-2,5-dienoyl-CoA + H2O <=> 3-Hydroxy-2,6-dimethyl-5-methylene-heptanoyl-CoA (R06411, EC 4.2.1.17). Catalysed by 3-hydroxyacyl-CoA dehydrogenase / enoyl-CoA hydratase / 3-hydroxybutyryl-CoA epimerase: fadJ; 3-hydroxyacyl-CoA dehydrogenase / enoyl-CoA hydratase / 3-hydroxybutyryl-CoA epimerase / enoyl-CoA isomerase: fadB.
  trans-2-Methyl-5-isopropylhexa-2,5-dienoyl-CoA => 3-Hydroxy-2,6-dimethyl-5-methylene-heptanoyl-CoA. trans-2-Methyl-5-isopropylhexa-2,5-dienoyl-CoA + H2O <=> 3-Hydroxy-2,6-dimethyl-5-methylene-heptanoyl-CoA (R06412, EC 4.2.1.17). Catalysed by 3-hydroxyacyl-CoA dehydrogenase / enoyl-CoA hydratase / 3-hydroxybutyryl-CoA epimerase: fadJ; 3-hydroxyacyl-CoA dehydrogenase / enoyl-CoA hydratase / 3-hydroxybutyryl-CoA epimerase / enoyl-CoA isomerase: fadB.
  Nerol => cis-Citral. Nerol + NADP+ <=> cis-Citral + NADPH + H+ (R08083, EC 1.1.1.183). Catalysed by alcohol/geraniol dehydrogenase (NADP+): SFxv_4607.
